Pyrimidine metabolism in Homo sapiens
Subsystem of blankName (saracardoso/Metabolic_Models), a genome-scale metabolic model of Homo sapiens. It holds 73 reactions and 75 genes.

- ADP + CTP <=> ATP + CDP in the mitochondria. MAR04030 (EC 2.7.4.6), encoded by NME1-NME2 or NME3 or NME4 or NME5 or NME7 or NME6 or NME1 or NME2. PMID 132087.
- ADP + dCTP => ATP + dCDP in the cytosol. MAR04670 (EC 2.7.4.6), encoded by NME1-NME2 or NME3 or NME4 or NME5 or NME7 or NME6 or NME1 or NME2. PMID 11768308, 2546816, 2832402. Closed in the default model.
- ADP + dCDP <=> ATP + dCMP in the cytosol. MAR04512 (EC 2.7.4.14), encoded by CMPK1. PMID 10462544, 11912132.
- dCMP + H2O => deoxycytidine + Pi in the cytosol. MAR04510 (EC 3.1.3.5), encoded by ACP3 or NT5C2 or NT5C1A or NT5C3A or NT5C or NT5E or NT5C3B or RBAK or NT5C1B or NT5M or NT5C1B-RDH14. PMID 11690631, 17405878, 6284244, 7999131. Closed in the default model.
- ATP + deoxycytidine => ADP + dCMP + H+ in the cytosol. MAR04513 (EC 2.7.1.74), encoded by DCK. PMID 12036920, 1657002, 213049, 8399394, 9342341, 9593124.
- deoxycytidine + H2O => deoxyuridine + NH3 in the cytosol. MAR04514 (EC 3.5.4.14), encoded by AICDA or CDA.
- deoxyuridine + dGTP => dGDP + dUMP + H+ in the cytosol. MAR06623 (EC 2.7.1.21), encoded by TK1. PMID 11812127. Closed in the default model.
- dUMP + H2O => deoxyuridine + Pi in the cytosol. MAR04642 (EC 3.1.3.-), encoded by NT5C or NT5M. Closed in the default model.
- 5,10-methylene-THF + dUMP <=> dihydrofolate + dTMP in the cytosol. MAR04644 (EC 2.1.1.45), encoded by TYMS. PMID 15375535, 15992031, 34155, 3567221, 8621617.
- dTMP + H2O => Pi + thymidine in the cytosol. MAR04056 (EC 3.1.3.5, 3.1.3.35), encoded by ACP3 or NT5C2 or NT5C1A or NT5C3A or NT5C or NT5E or NT5C3B or RBAK or NT5C1B or NT5M or NT5C1B-RDH14. PMID 14235544, 15262124, 15990964. Closed in the default model.
- 2-deoxy-D-ribose-1-phosphate + thymine <=> Pi + thymidine in the cytosol. MAR04485 (EC 2.4.2.1, 2.4.2.4), encoded by TYMP or PNP. PMID 15262124, 15990964.
- ADP + dTDP <=> ATP + dTMP in the cytosol. MAR04637 (EC 2.7.4.12, 2.7.4.9), encoded by DTYMK. PMID 8845311.
- ATP + dUDP => ADP + dUTP in the mitochondria. MAR04675 (EC 2.7.4.6), encoded by NME1-NME2 or NME3 or NME4 or NME5 or NME7 or NME6 or NME1 or NME2. PMID 132087. Closed in the default model.
- dUTP + H2O => dUMP + H+ + PPi in the mitochondria. MAR04643 (EC 3.6.1.23, 3.6.1.19), encoded by ITPA or DUT. PMID 8631816.
- dUTP + H2O + oxidized thioredoxin <=> thioredoxin + UTP in the mitochondria. MAR06621 (EC 1.17.4.1), encoded by (RRM2B and TXN2 and RRM1 and RRM2) or (RRM2B and TXN and RRM1 and RRM2). PMID 6997299, 8483833.
- thioredoxin + UTP <=> dUTP + H2O + oxidized thioredoxin in the mitochondria. Ribonucleoside-Diphosphate Reductase (EC 1.17.4.1), no gene assigned. PMID 6997299, 8483833.
- dADP + dTTP => dATP + dTDP in the mitochondria. MAR06615 (EC 2.7.4.6), encoded by NME1-NME2 or NME3 or NME4 or NME5 or NME7 or NME6 or NME1 or NME2. PMID 3026468. Closed in the default model.
- dADP + dTDP <=> dATP + dTMP in the mitochondria. MAR06612 (EC 2.7.4.9), encoded by DTYMK. PMID 8024690.
- dTMP + H2O => Pi + thymidine in the mitochondria. MAR04484 (EC 3.1.3.5, 3.1.3.35), encoded by ACP3 or NT5C2 or NT5C1A or NT5C3A or NT5C or NT5E or NT5C3B or RBAK or NT5C1B or NT5M or NT5C1B-RDH14. PMID 14235544, 15262124, 15990964. Closed in the default model.
- ATP + dTMP => ADP + dTDP in the mitochondria. DTMP Kinase in Mitochondria, encoded by DTYMK. PMID 17403938.
- dADP + dTTP => dATP + dTDP in the nucleus. MAR06616 (EC 2.7.4.6), encoded by NME1-NME2 or NME3 or NME4 or NME5 or NME7 or NME6 or NME1 or NME2. PMID 3026468. Closed in the default model.
- 2-methyl-3-oxopropanoate + alanine => D-3-amino-isobutanoate + pyruvate in the mitochondria. MAR03793 (EC 2.6.1.40), encoded by AGXT2. PMID 5773299. Closed in the default model.
- H+ + NADPH + oxidized thioredoxin => NADP+ + thioredoxin in the cytosol. MAR03931 (EC 1.8.1.9), encoded by TXNRD2 or TXNRD3 or TXNRD1. PMID 10462449, 11060283, 15110392.
- ADP + UDP <=> ATP + UMP in the cytosol. MAR04008 (EC 2.7.4.14, 2.7.4.4), encoded by CMPK1. PMID 10462544, 11912132, 132087, 7581800, 8867780.
- H2O + UMP => Pi + uridine in the cytosol. MAR03970 (EC 3.1.3.5), encoded by NT5C2 or NT5C1A or NT5C3A or NT5C or NT5E or NT5C3B or NT5C1B or NT5M or NT5C1B-RDH14. Closed in the default model.
- ITP + uridine => H+ + IDP + UMP in the cytosol. MAR03969 (EC 2.7.1.48), encoded by UCK1 or UCK2.
- Pi + uridine <=> ribose-1-phosphate + uracil in the cytosol. MAR04579 (EC 2.4.2.3), encoded by UPP2 or UPP1. PMID 8339277.
- PRPP + uracil => PPi + UMP in the cytosol. MAR04343 (EC 2.4.2.9), encoded by UPRT.
- 5,6-Dihydrouracil + NADP+ <=> H+ + NADPH + uracil in the cytosol. MAR04345 (EC 1.3.1.2), encoded by DPYD. PMID 15450176, 8429016.
- ATP + uridine => ADP + H+ + UMP in the cytosol. MAR05299 (EC 2.7.1.48), encoded by UCK1 or UCK2 or UCKL1. PMID 11306702, 9923963.
- dUTP + uridine => dUDP + H+ + UMP in the cytosol. MAR05352 (EC 2.7.1.48), encoded by UCK1 or UCK2 or UCKL1. PMID 11306702, 11494055, 64250, 9923963.
- 2 ATP + glutamine + H2O + HCO3- => 2 ADP + carbamoyl-phosphate + glutamate + 2 H+ + Pi in the cytosol. MAR04034 (EC 6.3.5.5), encoded by CAD. PMID 2472341, 29209, 8089153.
- H+ + N-carbamoyl-L-aspartate + Pi <=> aspartate + carbamoyl-phosphate in the cytosol. MAR04050 (EC 2.1.3.2), encoded by CAD. PMID 13319326, 29209.
- H+ + orotidine-5-phosphate => CO2 + UMP in the cytosol. MAR04036 (EC 4.1.1.23), encoded by UMPS. PMID 856170, 8631878, 9042911.
- H2O + UDP => H+ + Pi + UMP in the endoplasmic reticulum. MAR04059 (EC 3.6.1.5, 3.6.1.6), encoded by ENTPD2 or ENTPD1 or ENTPD3 or CANT1 or ENTPD5 or ENTPD8 or ENTPD4 or ENTPD6. PMID 10858452.
- H2O + UDP => H+ + Pi + UMP in the extracellular. MAR04060 (EC 3.6.1.5, 3.6.1.6), encoded by ENTPD2 or ENTPD1 or ENTPD3 or CANT1 or ENTPD5 or ENTPD8 or ENTPD4 or ENTPD6. PMID 10858452. Closed in the default model.
- H2O + UDP-glucose => glucose-1-phosphate + 2 H+ + UMP in the cytosol. MAR04127 (EC 3.6.1.8, 3.6.1.9, 3.6.1.45), encoded by ENPP3 or NUDT14 or ENPP1. PMID 11579996, 11946484, 12429023, 12846830, 1315502, 2822037, 2848456, 3001038, 4403504, 7532398, 7860751, 8001561. Closed in the default model.
- CMP + H2O => cytidine + Pi in the cytosol. MAR04177 (EC 3.1.3.5), encoded by ACP3 or NT5C2 or NT5C1A or NT5C3A or NT5C or NT5E or NT5C3B or RBAK or NT5C1B or NT5M or NT5C1B-RDH14. PMID 7479738. Closed in the default model.
- cytidine + GTP => CMP + GDP + H+ in the cytosol. MAR04182 (EC 2.7.1.-), encoded by FAM20B or FN3KRP or NOL9 or FN3K or FGGY. Closed in the default model.
- cytidine + H2O => NH3 + uridine in the cytosol. MAR04580 (EC 3.5.4.5), encoded by AICDA or CDA or APOBEC4. PMID 17066440, 17560270, 17640070, 17672864, 18306229. Closed in the default model.
- cytidine + dUTP => CMP + dUDP + H+ in the cytosol. MAR04676 (EC 2.7.1.48), encoded by UCK1 or UCK2 or UCKL1. PMID 11306702, 9923963.
- CMP + H2O => cytidine + Pi in the extracellular. MAR04179 (EC 3.1.3.5), encoded by ACP3 or NT5C2 or NT5C1A or NT5C3A or NT5C or NT5E or NT5C3B or RBAK or NT5C1B or NT5M or NT5C1B-RDH14. PMID 7479738. Closed in the default model.
- CTP + H2O => CDP + H+ + Pi in the extracellular. MAR04192 (EC 3.6.1.5), encoded by ENTPD1 or ENTPD3 or ENTPD8. PMID 15652174, 16752921, 17095758.
- CDP + H2O => CMP + H+ + Pi in the extracellular. MAR04183 (EC 3.6.1.5), encoded by ENTPD1 or ENTPD3 or ENTPD8. PMID 15652174, 16752921, 17095758. Closed in the default model.
- H+ + PEP + UDP => pyruvate + UTP in the cytosol. MAR04210 (EC 2.7.1.40), encoded by PKM or PKLR. PMID 1009117, 7154942. Closed in the default model.
- dTDP + H+ + PEP <=> dTTP + pyruvate in the cytosol. MAR06627 (EC 2.7.1.40), encoded by PKM or PKLR. PMID 8967971, 10585400.
- dADP + dTTP => dATP + dTDP in the cytosol. MAR06614 (EC 2.7.4.6), encoded by NME1-NME2 or NME3 or NME4 or NME5 or NME7 or NME6 or NME1 or NME2. PMID 3026468. Closed in the default model.
- ADP + dTTP => ATP + dTDP in the cytosol. MAR04635 (EC 2.7.4.6), encoded by NME1-NME2 or NME3 or NME4 or NME5 or NME7 or NME6 or NME1 or NME2. PMID 132087. Closed in the default model.
- ADP + UTP => ATP + UDP in the cytosol. MAR04006 (EC 2.7.4.6), encoded by NME1-NME2 or NME3 or NME4 or NME5 or NME7 or NME6 or NME1 or NME2. PMID 132087. Closed in the default model.
- ATP + NH3 + UTP => ADP + CTP + H+ + Pi in the cytosol. MAR04032 (EC 6.3.4.2), encoded by CTPS2 or CTPS1. PMID 10064135, 7695960, 8365402, 932036.
- ADP + CTP => ATP + CDP in the cytosol. MAR04028 (EC 2.7.4.6), encoded by NME1-NME2 or NME3 or NME4 or NME5 or NME7 or NME6 or NME1 or NME2. PMID 132087. Closed in the default model.
- ATP + glutamine + H2O + UTP => ADP + CTP + glutamate + 2 H+ + Pi in the cytosol. MAR04194 (EC 6.3.4.2), encoded by CTPS2 or CTPS1. PMID 16820675, 932036.
- H2O + UTP => H+ + PPi + UMP in the extracellular. MAR04211 (EC 3.6.1.19), encoded by ITPA. PMID 15652174, 16752921, 17095758.
- 5,6-Dihydrouracil + H2O => 3-ureidopropionate + H+ in the cytosol. MAR04346 (EC 3.5.2.2), encoded by DPYSL2 or DPYSL3 or DPYS. PMID 2827580.
- H+ + NADH + thymine => dihydrothymine + NAD+ in the cytosol. MAR04470 (EC 1.3.1.2), encoded by DPYD. PMID 1260500, 8615641.
- dihydrothymine + H2O => 3-ureidoisobutyrate + H+ in the cytosol. MAR04736 (EC 3.5.2.2), encoded by DPYS. PMID 17065093.
- 3-ureidoisobutyrate + H+ + H2O => CO2 + D-3-amino-isobutanoate + NH3 in the cytosol. MAR04819 (EC 3.5.1.6), encoded by UPB1. PMID 10542323, 3678231.
- 3-ureidoisobutyrate + 2 H+ + H2O => CO2 + D-3-amino-isobutanoate + NH4+ in the cytosol. Beta-Ureidopropionase (D-3-Amino-Isobutanoate Forming) (EC 3.5.1.6), encoded by UPB1. PMID 11508704, 5773299.
- H+ + NADH + thymine => dihydrothymine + NAD+ in the mitochondria. MAR04471 (EC 1.3.1.2), encoded by DPYD. PMID 1260500, 8615641.
- H+ + NADPH + thymine => dihydrothymine + NADP+ in the cytosol. MAR04472 (EC 1.3.1.2), encoded by DPYD. PMID 15450176.
- orotidine-5-phosphate + PPi <=> orotate + PRPP in the cytosol. MAR04577 (EC 2.4.2.10), encoded by UMPS. PMID 6338005.
- (S)-dihydroorotate [cytosol] + ubiquinone [mitochondria] <=> orotate [cytosol] + ubiquinol [mitochondria]. MAR04575 (EC 1.3.5.2, 1.3.1.14), encoded by DHODH. PMID 184741, 199900, 216313, 2540819, 3733756, 6186531, 7196415, 8925840, 9179295.
- (S)-dihydroorotate + H2O <=> H+ + N-carbamoyl-L-aspartate in the cytosol. MAR04608 (EC 3.5.2.3), encoded by CAD. PMID 2903106, 4831620.
- dCTP + H2O => dUTP + NH3 in the cytosol. MAR04672 (EC 3.5.4.13), no gene assigned. Closed in the default model.
- ADP + dUTP => ATP + dUDP in the cytosol. MAR04673 (EC 2.7.4.6), encoded by NME1-NME2 or NME3 or NME4 or NME5 or NME7 or NME6 or NME1 or NME2. PMID 132087. Closed in the default model.
- dUTP + H2O => dUMP + H+ + PPi in the cytosol. DUTP Diphosphatase, no gene assigned. Closed in the default model.
- thioredoxin + UTP => dUTP + H2O + oxidized thioredoxin in the nucleus. MAR06622 (EC 1.17.4.1), encoded by (RRM2B and TXN2 and RRM1 and RRM2) or (RRM2B and TXN and RRM1 and RRM2). PMID 6997299, 8483833.
- deoxyuridine + dGTP => dGDP + dUMP + H+ in the mitochondria. MAR06624 (EC 2.7.1.21), encoded by TK2. PMID 11812127.
- 2-deoxy-D-ribose-1-phosphate + H2O => deoxyribose + Pi in the cytosol. MAR08072, no gene assigned.
- cytosine + H2O => NH3 + uracil in the cytosol. MAR08637, no gene assigned.
- H2O + dGTP <=> H+ + PPi + dGMP in the extracellular. 2-Deoxyguanosine 5-Triphosphate Pyrophosphohydrolase (EC 3.6.1.19), encoded by ITPA. PMID 15652174, 16752921, 17095758.
- H2O + dTTP => H+ + Pi + dTDP in the extracellular. DTTP Nucleotidohydrolase (EC 3.6.1.39), encoded by ENTPD1 or ENTPD3 or ENTPD8. PMID 1320895, 6097526, 6297538. Closed in the default model.
- H2O + dTDP => H+ + Pi + dTMP in the extracellular. DTDP Diphosphohydrolase (EC 3.6.1.5), encoded by ENTPD1 or ENTPD3 or ENTPD8. PMID 15652174, 16752921, 17095758. Closed in the default model.